C_acetobutylicum (DriesClose/Validation-PaRMMoSaHN): L-alanine biosynthesis I
Organism: an organism or community that the file does not name
4 reactions and 3 genes.

- 2-Oxoglutarate + L-Leucine ⇌ L-Glutamate + 4MOP in the cytosol. L-Leucine:2-oxoglutarate aminotransferase (EC 2.6.1.42), encoded by BCPNCO_07695. KEGG R01090; MetaNetX MNXR96229.
- 2-Oxoglutarate + L-Valine ⇌ L-Glutamate + 3-Methyl-2-oxobutanoate in the cytosol. L-Valine:2-oxoglutarate aminotransferase (EC 2.6.1.42), encoded by BCPNCO_07695. KEGG R01214; MetaNetX MNXR96230.
- 2-Oxoglutarate + L-Isoleucine ⇌ L-Glutamate + 3MOP in the cytosol. L-Isoleucine:2-oxoglutarate aminotransferase (EC 2.6.1.42), encoded by BCPNCO_07695. KEGG R02199; MetaNetX MNXR96228.
- Pyruvate + L-Valine ⇌ L-Alanine + 3-Methyl-2-oxobutanoate in the cytosol. L-Valine:pyruvate aminotransferase (EC 2.6.1.66), encoded by BCPNCO_02110 or BCPNCO_12185. KEGG R01215; MetaNetX MNXR105217.

Genes: BCPNCO_07695, BCPNCO_02110, BCPNCO_12185